Cardiolipin Biosynthesis CL(18:0/20:4(8Z,11Z,14Z,17Z)/22:0/22:1(13Z)) (SMP0099323, PW100346)

Organism: Drosophila melanogaster
Category: Metabolic

Summary:
Cardiolipin (CL) is an important component of the inner mitochondrial membrane where it constitutes about 20% of the total lipid composition. It is essential for the optimal function of numerous enzymes that are involved in mitochondrial energy metabolism (Wikipedia). Cardiolipin biosynthesis occurs mainly in the mitochondria, but there also exists an alternative synthesis route for CDP-diacylglycerol that takes place in the endoplasmic reticulum. This second route may supplement this pathway. All membrane-localized enzymes are coloured dark green in the image. First, dihydroxyacetone phosphate (or glycerone phosphate) from glycolysis is used by the cytosolic enzyme glycerol-3-phosphate dehydrogenase [NAD(+)] to synthesize sn-glycerol 3-phosphate. Second, the mitochondrial outer membrane enzyme glycerol-3-phosphate acyltransferase esterifies an acyl-group to the sn-1 position of sn-glycerol 3-phosphate to form 1-acyl-sn-glycerol 3-phosphate (lysophosphatidic acid or LPA). Third, the enzyme 1-acyl-sn-glycerol-3-phosphate acyltransferase converts LPA into phosphatidic acid (PA or 1,2-diacyl-sn-glycerol 3-phosphate) by esterifying an acyl-group to the sn-2 position of the glycerol backbone. PA is then transferred to the inner mitochondrial membrane to continue cardiolipin synthesis. Fourth, magnesium-dependent phosphatidate cytidylyltransferase catalyzes the conversion of PA into CDP-diacylglycerol. Fifth, CDP-diacylglycerol--glycerol-3-phosphate 3-phosphatidyltransferase synthesizes phosphatidylglycerophosphate (PGP). Sixth, phosphatidylglycerophosphatase and protein-tyrosine phosphatase dephosphorylates PGP to form phosphatidylglycerol (PG). Last, cardiolipin synthase catalyzes the synthesis of cardiolipin by transferring a phosphatidyl group from a second CDP-diacylglycerol to PG. It requires a divalent metal cation cofactor.

Steps:
1. NADH + Dihydroxyacetone phosphate + Hydrogen Ion => NAD + Glycerol 3-phosphate; catalyst: Glycerol-3-phosphate dehydrogenase [NAD(+)], cytoplasmic (Gpdh)
2. Stearoyl-CoA + Glycerol 3-phosphate => Coenzyme A + LPA(18:0/0:0); catalyst: BcDNA.GH07066 (mino)
3. LPA(18:0/0:0) + Eicosatetraenoyl-CoA => Coenzyme A + PA(18:0/20:4(8Z,11Z,14Z,17Z)); catalyst: 1-acyl-sn-glycerol-3-phosphate acyltransferase (Agpat1)
4. Transport: PA(18:0/20:4(8Z,11Z,14Z,17Z)) [Mitochondrial Outer Membrane] => PA(18:0/20:4(8Z,11Z,14Z,17Z)) [Mitochondrial Inner Membrane]
5. Cytidine triphosphate + PA(18:0/20:4(8Z,11Z,14Z,17Z)) => CDP-DG(18:0/20:4(8Z,11Z,14Z,17Z)) + Pyrophosphate; catalyst: Phosphatidate cytidylyltransferase (CdsA-RA); EC 2.7.7.41
6. CDP-DG(18:0/20:4(8Z,11Z,14Z,17Z)) + Glycerol 3-phosphate => Cytidine monophosphate + PGP(18:0/20:4(8Z,11Z,14Z,17Z)); catalyst: CDP-diacylglycerol--glycerol-3-phosphate 3-phosphatidyltransferase (PL D); EC 2.7.8.5
7. PGP(18:0/20:4(8Z,11Z,14Z,17Z)) + Water => PG(18:0/20:4(8Z,11Z,14Z,17Z)) + Phosphate; catalyst: Phosphatidylglycerophosphatase and protein-tyrosine phosphatase 1 (PTPMT1)
8. CDP-DG(22:0/22:1(13Z)) + PG(18:0/20:4(8Z,11Z,14Z,17Z)) => Cytidine monophosphate + CL(18:0/20:4(8Z,11Z,14Z,17Z)/22:0/22:1(13Z)); catalyst: Probable cardiolipin synthase (CMP-forming) (CLS)

Linked pathways:
Glycolysis via Dihydroxyacetone phosphate

Proteins:
Phosphatidate cytidylyltransferase (CdsA-RA, B6IDT4); BcDNA.GH07066 (mino, Q9Y137); 1-acyl-sn-glycerol-3-phosphate acyltransferase (Agpat1, Q9VYJ4); Glycerol-3-phosphate dehydrogenase [NAD(+)], cytoplasmic (Gpdh, Q9VML0); CDP-diacylglycerol--glycerol-3-phosphate 3-phosphatidyltransferase (PL D, Q9VE36); Phosphatidylglycerophosphatase and protein-tyrosine phosphatase 1 (PTPMT1, Q9VCI6); Probable cardiolipin synthase (CMP-forming) (CLS, Q9VBN4)

Metabolites:
CDP-DG(18:0/20:4(8Z,11Z,14Z,17Z)); CDP-DG(22:0/22:1(13Z)); CL(18:0/20:4(8Z,11Z,14Z,17Z)/22:0/22:1(13Z)); Coenzyme A; Cytidine monophosphate; Cytidine triphosphate; Dihydroxyacetone phosphate; Eicosatetraenoyl-CoA; Glycerol 3-phosphate; Hydrogen Ion; LPA(18:0/0:0); NAD; NADH; PA(18:0/20:4(8Z,11Z,14Z,17Z)); PG(18:0/20:4(8Z,11Z,14Z,17Z)); PGP(18:0/20:4(8Z,11Z,14Z,17Z)); Phosphate; Pyrophosphate; Stearoyl-CoA; Water